# Metabolic pathways - Corynebacterium crudilactis (part 2 of 6)
KEGG pathway ccjz01100
Organism: Corynebacterium crudilactis (Prokaryotes > Bacteria > Actinomycetota > Corynebacterium)
Genes are placed on KEGG's reference pathway by orthology. The organism may not use every step.

Lysine biosynthesis, succinyl-DAP pathway, aspartate => lysine (module M00016, complete in this genome)
(8) LL-2,6-Diaminoheptanedioate <=> meso-2,6-Diaminoheptanedioate (R02735, EC 5.1.1.7). Catalysed by diaminopimelate epimerase: ccrud_08390.
(9) meso-2,6-Diaminoheptanedioate <=> L-Lysine. meso-2,6-Diaminoheptanedioate <=> L-Lysine + CO2 (R00451, EC 4.1.1.20). Catalysed by diaminopimelate decarboxylase: ccrud_05700, ccrud_09340.

Methionine biosynthesis, aspartate => homoserine => methionine (module M00017, complete in this genome)
(1) L-Aspartate <=> 4-Phospho-L-aspartate. Reaction R00480 (ccrud_01345), as in step 1 of module M00016.
(2) 4-Phospho-L-aspartate <=> L-Aspartate 4-semialdehyde. Reaction R02291 (ccrud_01350), as in step 2 of module M00016.
(3) L-Aspartate 4-semialdehyde <=> L-Homoserine. L-Homoserine + NAD+ <=> L-Aspartate 4-semialdehyde + NADH + H+ (R01773, EC 1.1.1.3). Catalysed by homoserine dehydrogenase: ccrud_05705. Alternatively: L-Homoserine + NADP+ <=> L-Aspartate 4-semialdehyde + NADPH + H+ (R01775, EC 1.1.1.3). Catalysed by homoserine dehydrogenase: ccrud_05705.
(4) L-Homoserine <=> O-Succinyl-L-homoserine. Succinyl-CoA + L-Homoserine <=> CoA + O-Succinyl-L-homoserine (R01777, EC 2.3.1.46). Catalysed by homoserine O-acetyltransferase/O-succinyltransferase: ccrud_03280.
(5) O-Succinyl-L-homoserine <=> L-Cystathionine. O-Succinyl-L-homoserine + L-Cysteine <=> L-Cystathionine + Succinate (R03260, EC 2.5.1.48). Catalysed by cystathionine gamma-synthase: ccrud_10955.
(6) From the product of step 3: L-Homoserine <=> O-Phospho-L-homoserine. ATP + L-Homoserine <=> ADP + O-Phospho-L-homoserine (R01771, EC 2.7.1.39). Catalysed by homoserine kinase: ccrud_05710.
(7) O-Phospho-L-homoserine <=> L-Cystathionine. Reaction R13363. No gene is listed for this step.
(8) L-Cystathionine <=> L-Homocysteine. L-Cystathionine + H2O <=> L-Homocysteine + Ammonia + Pyruvate (R01286, EC 4.4.1.13). Catalysed by cysteine-S-conjugate beta-lyase: ccrud_10195.
(9) L-Homocysteine <=> L-Methionine. 5-Methyltetrahydrofolate + L-Homocysteine <=> Tetrahydrofolate + L-Methionine (R00946, EC 2.1.1.13). Catalysed by 5-methyltetrahydrofolate--homocysteine methyltransferase: ccrud_07315. Alternatively: 5-Methyltetrahydropteroyltri-L-glutamate + L-Homocysteine <=> Tetrahydropteroyltri-L-glutamate + L-Methionine (R04405, EC 2.1.1.14). Catalysed by 5-methyltetrahydropteroyltriglutamate--homocysteine methyltransferase: ccrud_05500, ccrud_09310.

Gluconeogenesis, oxaloacetate => fructose-6P (module M00003, complete in this genome)
(1) Oxaloacetate <=> Phosphoenolpyruvate. GTP + Oxaloacetate <=> GDP + Phosphoenolpyruvate + CO2 (R00431, EC 4.1.1.32). Catalysed by phosphoenolpyruvate carboxykinase (GTP): ccrud_13020. Alternatively: ITP + Oxaloacetate <=> IDP + Phosphoenolpyruvate + CO2 (R00726, EC 4.1.1.32). Catalysed by phosphoenolpyruvate carboxykinase (GTP): ccrud_13020.
(2) Phosphoenolpyruvate <=> 2-Phospho-D-glycerate. Reaction R00658 (ccrud_04810), as in step 9 of module M00001.
(3) 2-Phospho-D-glycerate <=> 3-Phospho-D-glycerate. Reaction R01518 (ccrud_02115), as in step 8 of module M00001.
(4) 3-Phospho-D-glycerate <=> 3-Phospho-D-glyceroyl phosphate. Reaction R01512 (pgk), as in step 7 of module M00001.
(5) 3-Phospho-D-glyceroyl phosphate <=> D-Glyceraldehyde 3-phosphate. Reaction R01061 (ccrud_04635, ccrud_07670), as in step 6 of module M00001.
(6) D-Glyceraldehyde 3-phosphate <=> Glycerone phosphate. Reaction R01015 (ccrud_07660), as in step 5 of module M00001.
(7) Glycerone phosphate + D-Glyceraldehyde 3-phosphate <=> D-Fructose 1,6-bisphosphate. Reaction R01068 (ccrud_12490), as in step 4 of module M00001.
(8) D-Fructose 1,6-bisphosphate <=> D-Fructose 6-phosphate. D-Fructose 1,6-bisphosphate + H2O <=> D-Fructose 6-phosphate + Orthophosphate (R00762, EC 3.1.3.11). Catalysed by fructose-1,6-bisphosphatase II: ccrud_04985.

C5 isoprenoid biosynthesis, non-mevalonate pathway (module M00096, complete in this genome)
(1) D-Glyceraldehyde 3-phosphate + Pyruvate <=> 1-Deoxy-D-xylulose 5-phosphate. Pyruvate + D-Glyceraldehyde 3-phosphate <=> 1-Deoxy-D-xylulose 5-phosphate + CO2 (R05636, EC 2.2.1.7). Catalysed by 1-deoxy-D-xylulose-5-phosphate synthase: ccrud_08190.
(2) 1-Deoxy-D-xylulose 5-phosphate <=> 2-C-Methyl-D-erythritol 4-phosphate. 2-C-Methyl-D-erythritol 4-phosphate + NADP+ <=> 1-Deoxy-D-xylulose 5-phosphate + NADPH + H+ (R05688, EC 1.1.1.267). Catalysed by 1-deoxy-D-xylulose-5-phosphate reductoisomerase: ccrud_08770.
(3) 2-C-Methyl-D-erythritol 4-phosphate <=> 4-(Cytidine 5'-diphospho)-2-C-methyl-D-erythritol. 2-C-Methyl-D-erythritol 4-phosphate + CTP <=> 4-(Cytidine 5'-diphospho)-2-C-methyl-D-erythritol + Diphosphate (R05633, EC 2.7.7.60). Catalysed by 2-C-methyl-D-erythritol 4-phosphate cytidylyltransferase: ccrud_11985.
(4) 4-(Cytidine 5'-diphospho)-2-C-methyl-D-erythritol <=> 2-Phospho-4-(cytidine 5'-diphospho)-2-C-methyl-D-erythritol. 4-(Cytidine 5'-diphospho)-2-C-methyl-D-erythritol + ATP <=> 2-Phospho-4-(cytidine 5'-diphospho)-2-C-methyl-D-erythritol + ADP (R05634, EC 2.7.1.148). Catalysed by 4-diphosphocytidyl-2-C-methyl-D-erythritol kinase: ccrud_04505.
(5) 2-Phospho-4-(cytidine 5'-diphospho)-2-C-methyl-D-erythritol <=> 2-C-Methyl-D-erythritol 2,4-cyclodiphosphate. 2-Phospho-4-(cytidine 5'-diphospho)-2-C-methyl-D-erythritol <=> 2-C-Methyl-D-erythritol 2,4-cyclodiphosphate + CMP (R05637, EC 4.6.1.12). Catalysed by 2-C-methyl-D-erythritol 2,4-cyclodiphosphate synthase: ccrud_11980.
(6) 2-C-Methyl-D-erythritol 2,4-cyclodiphosphate <=> 1-Hydroxy-2-methyl-2-butenyl 4-diphosphate. 2-C-Methyl-D-erythritol 2,4-cyclodiphosphate + 2 Reduced ferredoxin <=> 1-Hydroxy-2-methyl-2-butenyl 4-diphosphate + H2O + 2 Oxidized ferredoxin (R08689, EC 1.17.7.1). Catalysed by (E)-4-hydroxy-3-methylbut-2-enyl-diphosphate synthase: ccrud_08760. Alternatively: 1-Hydroxy-2-methyl-2-butenyl 4-diphosphate + H2O + Oxidized flavodoxin <=> 2-C-Methyl-D-erythritol 2,4-cyclodiphosphate + Reduced flavodoxin (R10859, EC 1.17.7.3). Catalysed by (E)-4-hydroxy-3-methylbut-2-enyl-diphosphate synthase: ccrud_08760.
(7) 1-Hydroxy-2-methyl-2-butenyl 4-diphosphate <=> Isopentenyl diphosphate. 1-Hydroxy-2-methyl-2-butenyl 4-diphosphate + 2 Reduced ferredoxin + 2 H+ <=> Isopentenyl diphosphate + 2 Oxidized ferredoxin + H2O (R05884, EC 1.17.7.4). Catalysed by 4-hydroxy-3-methylbut-2-en-1-yl diphosphate reductase: ccrud_05015.
(8) Isopentenyl diphosphate <=> Dimethylallyl diphosphate (R01123, EC 5.3.3.2). Catalysed by isopentenyl-diphosphate Delta-isomerase: ccrud_10175.

Heme biosynthesis, bacteria, glutamyl-tRNA => coproporphyrin III => heme (module M00926, complete in this genome)
(1) L-Glutamyl-tRNA(Glu) <=> (S)-4-Amino-5-oxopentanoate. L-Glutamyl-tRNA(Glu) + NADPH + H+ <=> (S)-4-Amino-5-oxopentanoate + tRNA(Glu) + NADP+ (R04109, EC 1.2.1.70). Catalysed by glutamyl-tRNA reductase: ccrud_02175.
(2) (S)-4-Amino-5-oxopentanoate <=> 5-Aminolevulinate. 5-Aminolevulinate <=> (S)-4-Amino-5-oxopentanoate (R02272, EC 5.4.3.8). Catalysed by glutamate-1-semialdehyde 2,1-aminomutase: ccrud_02275.
(3) 5-Aminolevulinate <=> Porphobilinogen. 2 5-Aminolevulinate <=> Porphobilinogen + 2 H2O (R00036, EC 4.2.1.24). Catalysed by porphobilinogen synthase: ccrud_02245.
(4) Porphobilinogen <=> Hydroxymethylbilane. 4 Porphobilinogen + H2O <=> Hydroxymethylbilane + 4 Ammonia (R00084, EC 2.5.1.61). Catalysed by hydroxymethylbilane synthase: ccrud_02180.
(5) Hydroxymethylbilane <=> Uroporphyrinogen III. Hydroxymethylbilane <=> Uroporphyrinogen III + H2O (R03165, EC 4.2.1.75). Catalysed by uroporphyrinogen III methyltransferase / synthase: ccrud_02235.
(6) Uroporphyrinogen III <=> Coproporphyrinogen III. Uroporphyrinogen III <=> Coproporphyrinogen III + 4 CO2 (R03197, EC 4.1.1.37). Catalysed by uroporphyrinogen decarboxylase: ccrud_02265.
(7) Coproporphyrinogen III <=> Coproporphyrin III. Coproporphyrinogen III + 3 Oxygen <=> Coproporphyrin III + 3 Hydrogen peroxide (R04178, EC 1.3.3.15). Catalysed by protoporphyrinogen/coproporphyrinogen III oxidase: ccrud_02270.
(8) Coproporphyrin III <=> Fe-coproporphyrin III. Fe-coproporphyrin III + 2 H+ <=> Coproporphyrin III + Fe2+ (R11329, EC 4.99.1.9). Catalysed by protoporphyrin/coproporphyrin ferrochelatase: ccrud_07480.
(9) Fe-coproporphyrin III <=> Heme. Fe-coproporphyrin III + 2 Hydrogen peroxide <=> Heme + 2 CO2 + 4 H2O (R11522, EC 1.3.98.5). Catalysed by hydrogen peroxide-dependent heme synthase: ccrud_08175.

Deoxyribonucleotide biosynthesis, ADP/GDP/CDP/UDP => dATP/dGTP/dCTP/dUTP (module M00053, complete in this genome)
(1) ADP <=> dADP. dADP + Thioredoxin disulfide + H2O <=> Thioredoxin + ADP (R02017, EC 1.17.4.1). Catalysed by ribonucleoside-diphosphate reductase alpha chain: ccrud_11355; ribonucleoside-diphosphate reductase beta chain: ccrud_11340.
(2) dADP <=> dATP. ATP + dADP <=> ADP + dATP (R01137, EC 2.7.4.6). Catalysed by nucleoside-diphosphate kinase: ccrud_10535.
(3) New starting compound: GDP <=> dGDP. dGDP + Thioredoxin disulfide + H2O <=> GDP + Thioredoxin (R02019, EC 1.17.4.1). Catalysed by ribonucleoside-diphosphate reductase alpha chain: ccrud_11355; ribonucleoside-diphosphate reductase beta chain: ccrud_11340.
(4) dGDP <=> dGTP. ATP + dGDP <=> ADP + dGTP (R01857, EC 2.7.4.6). Catalysed by nucleoside-diphosphate kinase: ccrud_10535.
(5) New starting compound: CDP <=> dCDP. dCDP + Thioredoxin disulfide + H2O <=> Thioredoxin + CDP (R02024, EC 1.17.4.1). Catalysed by ribonucleoside-diphosphate reductase alpha chain: ccrud_11355; ribonucleoside-diphosphate reductase beta chain: ccrud_11340.
(6) dCDP <=> dCTP. ATP + dCDP <=> ADP + dCTP (R02326, EC 2.7.4.6). Catalysed by nucleoside-diphosphate kinase: ccrud_10535.
(7) New starting compound: UDP <=> dUDP. dUDP + Thioredoxin disulfide + H2O <=> Thioredoxin + UDP (R02018, EC 1.17.4.1). Catalysed by ribonucleoside-diphosphate reductase alpha chain: ccrud_11355; ribonucleoside-diphosphate reductase beta chain: ccrud_11340.
(8) dUDP <=> dUTP. ATP + dUDP <=> ADP + dUTP (R02331, EC 2.7.4.6). Catalysed by nucleoside-diphosphate kinase: ccrud_10535.

Benzoate degradation, benzoate => catechol / methylbenzoate => methylcatechol (module M00551, complete in this genome)
(1) Benzoate <=> (1R,6S)-1,6-Dihydroxycyclohexa-2,4-diene-1-carboxylate. Benzoate + NADH + H+ + Oxygen <=> (1R,6S)-1,6-Dihydroxycyclohexa-2,4-diene-1-carboxylate + NAD+ (R05621, EC 1.14.12.10). Catalysed by benzoate/toluate 1,2-dioxygenase subunit alpha: ccrud_10700; benzoate/toluate 1,2-dioxygenase subunit beta: ccrud_10705; benzoate/toluate 1,2-dioxygenase reductase component: ccrud_10710.
(2) (1R,6S)-1,6-Dihydroxycyclohexa-2,4-diene-1-carboxylate <=> Catechol. (1R,6S)-1,6-Dihydroxycyclohexa-2,4-diene-1-carboxylate + NAD+ <=> Catechol + NADH + CO2 + H+ (R00813, EC 1.3.1.25). Catalysed by dihydroxycyclohexadiene carboxylate dehydrogenase: benD (ccrud_10715).
(3) New starting compound: Toluate <=> cis-1,2-Dihydroxy-4-methylcyclohexa-3,5-diene-1-carboxylate. Toluate + Oxygen + NADH + H+ <=> cis-1,2-Dihydroxy-4-methylcyclohexa-3,5-diene-1-carboxylate + NAD+ (R05290, EC 1.14.12.-). Catalysed by benzoate/toluate 1,2-dioxygenase subunit alpha: ccrud_10700; benzoate/toluate 1,2-dioxygenase subunit beta: ccrud_10705; benzoate/toluate 1,2-dioxygenase reductase component: ccrud_10710.
(4) cis-1,2-Dihydroxy-4-methylcyclohexa-3,5-diene-1-carboxylate <=> 4-Methylcatechol. cis-1,2-Dihydroxy-4-methylcyclohexa-3,5-diene-1-carboxylate + NAD+ <=> 4-Methylcatechol + CO2 + NADH + H+ (R05292, EC 1.3.1.67). Catalysed by dihydroxycyclohexadiene carboxylate dehydrogenase: benD.
(5) New starting compound: o-Toluate <=> 1,2-Dihydroxy-6-methylcyclohexa-3,5-dienecarboxylate. o-Toluate + Oxygen + NADH + H+ <=> 1,2-Dihydroxy-6-methylcyclohexa-3,5-dienecarboxylate + NAD+ (R05428, EC 1.14.12.-). Catalysed by benzoate/toluate 1,2-dioxygenase subunit alpha: ccrud_10700; benzoate/toluate 1,2-dioxygenase subunit beta: ccrud_10705; benzoate/toluate 1,2-dioxygenase reductase component: ccrud_10710.
(6) 1,2-Dihydroxy-6-methylcyclohexa-3,5-dienecarboxylate <=> 2,3-Dihydroxytoluene. 1,2-Dihydroxy-6-methylcyclohexa-3,5-dienecarboxylate + NAD+ <=> 2,3-Dihydroxytoluene + NADH + CO2 + H+ (R05314, EC 1.3.1.68). Catalysed by dihydroxycyclohexadiene carboxylate dehydrogenase: benD.
(7) New starting compound: m-Methylbenzoate <=> 1,6-Dihydroxy-5-methylcyclohexa-2,4-dienecarboxylate. m-Methylbenzoate + NADH + Oxygen + H+ <=> 1,6-Dihydroxy-5-methylcyclohexa-2,4-dienecarboxylate + NAD+ (R05665, EC 1.14.12.-). Catalysed by benzoate/toluate 1,2-dioxygenase subunit alpha: ccrud_10700; benzoate/toluate 1,2-dioxygenase subunit beta: ccrud_10705; benzoate/toluate 1,2-dioxygenase reductase component: ccrud_10710.
(8) 1,6-Dihydroxy-5-methylcyclohexa-2,4-dienecarboxylate <=> 2,3-Dihydroxytoluene. 1,6-Dihydroxy-5-methylcyclohexa-2,4-dienecarboxylate + NAD+ <=> 2,3-Dihydroxytoluene + CO2 + NADH + H+ (R05309, EC 1.3.1.-). Catalysed by dihydroxycyclohexadiene carboxylate dehydrogenase: benD.

Methylcitrate cycle (module M00982, complete in this genome)
(1) Oxaloacetate + Propanoyl-CoA <=> 2-Methylcitrate. 2-Methylcitrate + CoA <=> Propanoyl-CoA + Oxaloacetate + H2O (R00931, EC 2.3.3.5). Catalysed by 2-methylcitrate synthase: ccrud_03445.
(2) 2-Methylcitrate <=> 2-Methyl-trans-aconitate. Reaction R11263. No gene is listed for this step.
(3) 2-Methyl-trans-aconitate <=> (Z)-But-2-ene-1,2,3-tricarboxylate. Reaction R11264. No gene is listed for this step.
* Alternative to steps 2-3: 2-Methylcitrate <=> (Z)-But-2-ene-1,2,3-tricarboxylate. 2-Methylcitrate <=> (Z)-But-2-ene-1,2,3-tricarboxylate + H2O (R04424, EC 4.2.1.79). Catalysed by 2-methylcitrate dehydratase: ccrud_03435.
(4) (Z)-But-2-ene-1,2,3-tricarboxylate <=> (2S,3R)-3-Hydroxybutane-1,2,3-tricarboxylate. (2S,3R)-3-Hydroxybutane-1,2,3-tricarboxylate <=> (Z)-But-2-ene-1,2,3-tricarboxylate + H2O (R04425, EC 4.2.1.99). Catalysed by aconitate hydratase A / 2-methylisocitrate dehydratase: acnA.
(5) (2S,3R)-3-Hydroxybutane-1,2,3-tricarboxylate <=> Succinate. (2S,3R)-3-Hydroxybutane-1,2,3-tricarboxylate <=> Pyruvate + Succinate (R00409, EC 4.1.3.30). Catalysed by isocitrate/methylisocitrate lyase: ccrud_10340; methylisocitrate lyase: ccrud_03440.
(6) Succinate <=> Fumarate. Reaction R02164 (sdhA, ccrud_01985, ccrud_01975), as in step 8 of module M00009.
(7) Fumarate <=> (S)-Malate. Reaction R01082 (aspA), as in step 9 of module M00009.
(8) (S)-Malate <=> Oxaloacetate. Reaction R00342 (ccrud_10585), as in step 10 of module M00009. Alternatively: Reaction R00361 (ccrud_08700), as in step 10 of module M00009.

Pyrimidine deoxyribonucleotide biosynthesis, UDP => dTTP (module M00938, complete in this genome)
(1) UDP <=> dUDP. Reaction R02018 (ccrud_11355, ccrud_11340), as in step 7 of module M00053.
(2) dUDP <=> dUTP. Reaction R02331 (ccrud_10535), as in step 8 of module M00053.
(3) dUTP <=> dUMP. dUTP + H2O <=> dUMP + Diphosphate (R02100, EC 3.6.1.23). Catalysed by dUTP diphosphatase: ccrud_08205.
(4) dUMP <=> dTMP. dUMP + 5,10-Methylenetetrahydrofolate <=> Dihydrofolate + dTMP (R02101, EC 2.1.1.45). Catalysed by thymidylate synthase: ccrud_04160. Alternatively: 5,10-Methylenetetrahydrofolate + dUMP + NADPH + H+ <=> Tetrahydrofolate + dTMP + NADP+ (R06613, EC 2.1.1.148). Catalysed by thymidylate synthase (FAD): ccrud_08555.
(5) dTMP <=> dTDP. ATP + dTMP <=> ADP + dTDP (R02094, EC 2.7.4.9). Catalysed by dTMP kinase: ccrud_03665.
(6) dTDP <=> dTTP. ATP + dTDP <=> ADP + dTTP (R02093, EC 2.7.4.6). Catalysed by nucleoside-diphosphate kinase: ccrud_10535.

UDP-MurNAc biosynthesis, Fru-6P => UDP-MurNAc (module M00995, complete in this genome)
(1) D-Fructose 6-phosphate <=> D-Glucosamine 6-phosphate. L-Glutamine + D-Fructose 6-phosphate <=> L-Glutamate + D-Glucosamine 6-phosphate (R00768, EC 2.6.1.16). Catalysed by glutamine---fructose-6-phosphate transaminase (isomerizing): ccrud_10005.
(2) D-Glucosamine 6-phosphate <=> alpha-D-Glucosamine 1-phosphate. alpha-D-Glucosamine 1-phosphate <=> D-Glucosamine 6-phosphate (R02060, EC 5.4.2.10). Catalysed by phosphoglucosamine mutase: ccrud_02975, ccrud_14615.
(3) alpha-D-Glucosamine 1-phosphate <=> N-Acetyl-alpha-D-glucosamine 1-phosphate. Acetyl-CoA + alpha-D-Glucosamine 1-phosphate <=> CoA + N-Acetyl-alpha-D-glucosamine 1-phosphate (R05332, EC 2.3.1.157). Catalysed by bifunctional UDP-N-acetylglucosamine pyrophosphorylase / glucosamine-1-phosphate N-acetyltransferase: ccrud_04670.
(4) N-Acetyl-alpha-D-glucosamine 1-phosphate <=> UDP-N-acetyl-alpha-D-glucosamine. UTP + N-Acetyl-alpha-D-glucosamine 1-phosphate <=> Diphosphate + UDP-N-acetyl-alpha-D-glucosamine (R00416, EC 2.7.7.23). Catalysed by bifunctional UDP-N-acetylglucosamine pyrophosphorylase / glucosamine-1-phosphate N-acetyltransferase: ccrud_04670.
(5) UDP-N-acetyl-alpha-D-glucosamine <=> UDP-N-acetyl-3-(1-carboxyvinyl)-D-glucosamine. Phosphoenolpyruvate + UDP-N-acetyl-alpha-D-glucosamine <=> UDP-N-acetyl-3-(1-carboxyvinyl)-D-glucosamine + Orthophosphate (R00660, EC 2.5.1.7). Catalysed by UDP-N-acetylglucosamine 1-carboxyvinyltransferase: ccrud_11500.
(6) UDP-N-acetyl-3-(1-carboxyvinyl)-D-glucosamine <=> UDP-N-acetylmuramate. UDP-N-acetylmuramate + NAD+ <=> UDP-N-acetyl-3-(1-carboxyvinyl)-D-glucosamine + NADH + H+ (R03191, EC 1.3.1.98). Catalysed by UDP-N-acetylmuramate dehydrogenase: ccrud_02095. Alternatively: UDP-N-acetylmuramate + NADP+ <=> UDP-N-acetyl-3-(1-carboxyvinyl)-D-glucosamine + NADPH + H+ (R03192, EC 1.3.1.98). Catalysed by UDP-N-acetylmuramate dehydrogenase: ccrud_02095.

Shikimate pathway, phosphoenolpyruvate + erythrose-4P => chorismate (module M00022, complete in this genome)
(1) Phosphoenolpyruvate + D-Erythrose 4-phosphate <=> 2-Dehydro-3-deoxy-D-arabino-heptonate 7-phosphate. Phosphoenolpyruvate + D-Erythrose 4-phosphate + H2O <=> 2-Dehydro-3-deoxy-D-arabino-heptonate 7-phosphate + Orthophosphate (R01826, EC 2.5.1.54). Catalysed by 3-deoxy-7-phosphoheptulonate synthase: ccrud_04870, ccrud_09550.
(2) 2-Dehydro-3-deoxy-D-arabino-heptonate 7-phosphate <=> 3-Dehydroquinate. 2-Dehydro-3-deoxy-D-arabino-heptonate 7-phosphate <=> 3-Dehydroquinate + Orthophosphate (R03083, EC 4.2.3.4). Catalysed by 3-dehydroquinate synthase: ccrud_07840.
(3) 3-Dehydroquinate <=> 3-Dehydroshikimate. 3-Dehydroquinate <=> 3-Dehydroshikimate + H2O (R03084, EC 4.2.1.10). Catalysed by 3-dehydroquinate dehydratase II: ccrud_02205.
(4) 3-Dehydroshikimate <=> Shikimate. Reaction R02413. No gene is listed for this step.
(5) Shikimate <=> Shikimate 3-phosphate. ATP + Shikimate <=> ADP + Shikimate 3-phosphate (R02412, EC 2.7.1.71). Catalysed by shikimate kinase: ccrud_07845.
(6) Shikimate 3-phosphate <=> 5-O-(1-Carboxyvinyl)-3-phosphoshikimate. Phosphoenolpyruvate + Shikimate 3-phosphate <=> Orthophosphate + 5-O-(1-Carboxyvinyl)-3-phosphoshikimate (R03460, EC 2.5.1.19). Catalysed by 3-phosphoshikimate 1-carboxyvinyltransferase: ccrud_03720.
(7) 5-O-(1-Carboxyvinyl)-3-phosphoshikimate <=> Chorismate. 5-O-(1-Carboxyvinyl)-3-phosphoshikimate <=> Chorismate + Orthophosphate (R01714, EC 4.2.3.5). Catalysed by chorismate synthase: ccrud_07850.

Tryptophan biosynthesis, chorismate => tryptophan (module M00023, complete in this genome)
(1) Chorismate <=> Anthranilate. Chorismate + Ammonia <=> Anthranilate + Pyruvate + H2O (R00985, EC 4.1.3.27). Catalysed by anthranilate synthase component I: ccrud_13685; anthranilate synthase component II: ccrud_13690. Alternatively: Chorismate + L-Glutamine <=> Anthranilate + Pyruvate + L-Glutamate (R00986, EC 4.1.3.27). Catalysed by anthranilate synthase component I: ccrud_13685; anthranilate synthase component II: ccrud_13690.
(2) Anthranilate <=> N-(5-Phospho-D-ribosyl)anthranilate. N-(5-Phospho-D-ribosyl)anthranilate + Diphosphate <=> Anthranilate + 5-Phospho-alpha-D-ribose 1-diphosphate (R01073, EC 2.4.2.18). Catalysed by anthranilate phosphoribosyltransferase: ccrud_13695.
(3) N-(5-Phospho-D-ribosyl)anthranilate <=> 1-(2-Carboxyphenylamino)-1-deoxy-D-ribulose 5-phosphate (R03509, EC 5.3.1.24). Catalysed by indole-3-glycerol phosphate synthase / phosphoribosylanthranilate isomerase: ccrud_13700; phosphoribosyl isomerase A: ccrud_09165.
(4) 1-(2-Carboxyphenylamino)-1-deoxy-D-ribulose 5-phosphate <=> Indoleglycerol phosphate. 1-(2-Carboxyphenylamino)-1-deoxy-D-ribulose 5-phosphate <=> Indoleglycerol phosphate + CO2 + H2O (R03508, EC 4.1.1.48). Catalysed by indole-3-glycerol phosphate synthase: ccrud_09140; indole-3-glycerol phosphate synthase / phosphoribosylanthranilate isomerase: ccrud_13700.
(5) Indoleglycerol phosphate <=> L-Tryptophan. L-Serine + Indoleglycerol phosphate <=> L-Tryptophan + D-Glyceraldehyde 3-phosphate + H2O (R02722, EC 4.2.1.20). Catalysed by tryptophan synthase alpha chain: ccrud_13710; tryptophan synthase beta chain: ccrud_13705.

Glyoxylate cycle (module M00012, complete in this genome)
(1) Acetyl-CoA + Oxaloacetate <=> Citrate. Reaction R00351 (ccrud_04085, ccrud_03445), as in step 1 of module M00009.
(2) Citrate <=> cis-Aconitate. Reaction R01325 (acnA), as in step 2 of module M00009.
(3) cis-Aconitate <=> Isocitrate. Reaction R01900 (acnA), as in step 2 of module M00009.
(4) Isocitrate <=> Glyoxylate. Isocitrate <=> Succinate + Glyoxylate (R00479, EC 4.1.3.1). Catalysed by isocitrate/methylisocitrate lyase: ccrud_10340.
(5) Acetyl-CoA + Glyoxylate <=> (S)-Malate. (S)-Malate + CoA <=> Acetyl-CoA + H2O + Glyoxylate (R00472, EC 2.3.3.9). Catalysed by malate synthase: ccrud_10335.
(6) (S)-Malate <=> Oxaloacetate. Reaction R00342 (ccrud_10585), as in step 10 of module M00009.

Mycolic acid biosynthesis, meromycolic acid + alpha-carboxyacyl-CoA + trehalose => TMM => TDM/mAGP/GMM (module M00887, complete in this genome)
(1) Very-long-chain acyl-CoA <=> Very-long-chain alpha-carboxyacyl-CoA. ATP + Very-long-chain acyl-CoA + HCO3- <=> ADP + Orthophosphate + Very-long-chain alpha-carboxyacyl-CoA (R13256, EC 6.4.1.-). Catalysed by acetyl-CoA/propionyl-CoA/long-chain acyl-CoA carboxylase, biotin carboxylase, biotin carboxyl carrier protein: ccrud_03450; long-chain acyl-CoA carboxylase carboxyl transferase subunit: ccrud_13060; propionyl-CoA/long-chain acyl-CoA carboxylase carboxyl transferase subunit: ccrud_03485, ccrud_03490; acyl-CoA carboxylase epsilon subunit: ccrud_03480.
(2) New starting compound: Meromycolic acid <=> Meromycoloyl-[acp Pks13]. ATP + Meromycolic acid + Acyl-carrier protein <=> AMP + Diphosphate + Meromycoloyl-[acp Pks13] (R13274, EC 6.2.1.-). Catalysed by fatty acyl-AMP ligase FadD32: ccrud_13070.
(3) Meromycoloyl-[acp Pks13] + Very-long-chain alpha-carboxyacyl-CoA + alpha,alpha-Trehalose <=> Trehalose mycolic-beta-ketoester. Meromycoloyl-[acp] + Very-long-chain alpha-carboxyacyl-CoA + alpha,alpha-Trehalose <=> Trehalose mycolic-beta-ketoester + CoA + CO2 + Acyl-carrier protein (R13275). Catalysed by polyketide synthase 13: ccrud_13065.
(4) Trehalose mycolic-beta-ketoester <=> Trehalose monomycolate. Trehalose monomycolate + NADP+ <=> Trehalose mycolic-beta-ketoester + NADPH + H+ (R13276). Catalysed by mycolic acid reductase: ccrud_11095.
(5) Trehalose monomycolate <=> Trehalose dimycolate. 2 Trehalose monomycolate <=> alpha,alpha-Trehalose + Trehalose dimycolate (R13277, EC 2.3.1.122). Catalysed by diacylglycerol O-acyltransferase / trehalose O-mycolyltransferase / mycolyltransferase Ag85: ccrud_13100.
(6) From the product of step 4: Trehalose monomycolate <=> mAGP. Trehalose monomycolate + AGP <=> alpha,alpha-Trehalose + mAGP (R13278, EC 2.3.1.-). Catalysed by diacylglycerol O-acyltransferase / trehalose O-mycolyltransferase / mycolyltransferase Ag85: ccrud_13100.
(7) From the product of step 4: Trehalose monomycolate + D-Glucose <=> Glucose monomycolate. Trehalose monomycolate + D-Glucose <=> alpha,alpha-Trehalose + Glucose monomycolate (R13280, EC 2.3.1.-). Catalysed by diacylglycerol O-acyltransferase / trehalose O-mycolyltransferase / mycolyltransferase Ag85: ccrud_13100.

Ornithine biosynthesis, glutamate => ornithine (module M00028, complete in this genome)
(1) L-Glutamate <=> N-Acetyl-L-glutamate. Acetyl-CoA + L-Glutamate <=> CoA + N-Acetyl-L-glutamate (R00259, EC 2.3.1.1). Catalysed by glutamate N-acetyltransferase / amino-acid N-acetyltransferase: ccrud_06685; N-acetylglutamate synthase: ccrud_12370.
(2) N-Acetyl-L-glutamate <=> N-Acetyl-L-glutamate 5-phosphate. ATP + N-Acetyl-L-glutamate <=> ADP + N-Acetyl-L-glutamate 5-phosphate (R02649, EC 2.7.2.8). Catalysed by acetylglutamate kinase: ccrud_06690.
(3) N-Acetyl-L-glutamate 5-phosphate <=> N-Acetyl-L-glutamate 5-semialdehyde. N-Acetyl-L-glutamate 5-semialdehyde + Orthophosphate + NADP+ <=> N-Acetyl-L-glutamate 5-phosphate + NADPH + H+ (R03443, EC 1.2.1.38). Catalysed by N-acetyl-gamma-glutamyl-phosphate reductase: ccrud_06680.
(4) N-Acetyl-L-glutamate 5-semialdehyde <=> N-Acetylornithine. N-Acetylornithine + 2-Oxoglutarate <=> N-Acetyl-L-glutamate 5-semialdehyde + L-Glutamate (R02283, EC 2.6.1.11). Catalysed by acetylornithine/N-succinyldiaminopimelate aminotransferase: argD.
(5) N-Acetylornithine <=> L-Ornithine. N-Acetylornithine + L-Glutamate <=> L-Ornithine + N-Acetyl-L-glutamate (R02282, EC 2.3.1.35). Catalysed by glutamate N-acetyltransferase / amino-acid N-acetyltransferase: ccrud_06685.

Guanine ribonucleotide biosynthesis, IMP => GDP,GTP (module M00050, complete in this genome)
(1) IMP <=> Xanthosine 5'-phosphate. IMP + NAD+ + H2O <=> Xanthosine 5'-phosphate + NADH + H+ (R01130, EC 1.1.1.205). Catalysed by IMP dehydrogenase: ccrud_03075, ccrud_03080.
(2) Xanthosine 5'-phosphate <=> GMP. ATP + Xanthosine 5'-phosphate + Ammonia <=> AMP + Diphosphate + GMP (R01230, EC 6.3.5.2). Catalysed by GMP synthase (glutamine-hydrolysing): ccrud_03085, ccrud_07505. Alternatively: ATP + Xanthosine 5'-phosphate + L-Glutamine + H2O <=> AMP + Diphosphate + GMP + L-Glutamate (R01231, EC 6.3.5.2). Catalysed by GMP synthase (glutamine-hydrolysing): ccrud_03085, ccrud_07505.
(3) GMP <=> GDP. ATP + GMP <=> ADP + GDP (R00332, EC 2.7.4.8). Catalysed by guanylate kinase: ccrud_07760.
(4) GDP <=> GTP. ATP + GDP <=> ADP + GTP (R00330, EC 2.7.4.6). Catalysed by nucleoside-diphosphate kinase: ccrud_10535.

Pyrimidine ribonucleotide biosynthesis, UMP => UDP/UTP,CDP/CTP (module M00052, complete in this genome)
(1) UMP <=> UDP. ATP + UMP <=> ADP + UDP (R00158, EC 2.7.4.22). Catalysed by uridylate kinase: ccrud_08810.
(2) UDP <=> UTP. ATP + UDP <=> ADP + UTP (R00156, EC 2.7.4.6). Catalysed by nucleoside-diphosphate kinase: ccrud_10535.
(3) UTP <=> CTP. ATP + UTP + Ammonia <=> ADP + Orthophosphate + CTP (R00571, EC 6.3.4.2). Catalysed by CTP synthase: ccrud_06795. Alternatively: ATP + UTP + L-Glutamine + H2O <=> ADP + Orthophosphate + CTP + L-Glutamate (R00573, EC 6.3.4.2). Catalysed by CTP synthase: ccrud_06795.
(4) CTP <=> CDP. ATP + CDP <=> ADP + CTP (R00570, EC 2.7.4.6). Catalysed by nucleoside-diphosphate kinase: ccrud_10535.

Pantothenate biosynthesis, valine/L-aspartate => pantothenate (module M00119, complete in this genome)
(1) L-Valine <=> 3-Methyl-2-oxobutanoic acid. Reaction R01214 (ccrud_09700), as in step 5 of module M00019.
(2) 3-Methyl-2-oxobutanoic acid <=> 2-Dehydropantoate. 5,10-Methylenetetrahydrofolate + 3-Methyl-2-oxobutanoic acid + H2O <=> Tetrahydrofolate + 2-Dehydropantoate (R01226, EC 2.1.2.11). Catalysed by 3-methyl-2-oxobutanoate hydroxymethyltransferase: ccrud_00635.
(3) 2-Dehydropantoate <=> (R)-Pantoate. (R)-Pantoate + NADP+ <=> 2-Dehydropantoate + NADPH + H+ (R02472, EC 1.1.1.169). Catalysed by 2-dehydropantoate 2-reductase: ccrud_05255.
(4) New starting compound: L-Aspartate <=> beta-Alanine. L-Aspartate <=> beta-Alanine + CO2 (R00489, EC 4.1.1.11). Catalysed by aspartate 1-decarboxylase: ccrud_00710.
(5) (R)-Pantoate + beta-Alanine <=> Pantothenate. ATP + (R)-Pantoate + beta-Alanine <=> AMP + Diphosphate + Pantothenate (R02473, EC 6.3.2.1). Catalysed by pantoate--beta-alanine ligase: ccrud_00630, ccrud_12105.

Coenzyme A biosynthesis, pantothenate => CoA (module M00120, complete in this genome)
(1) Pantothenate <=> D-4'-Phosphopantothenate. ATP + Pantothenate <=> ADP + D-4'-Phosphopantothenate (R03018, EC 2.7.1.33). Catalysed by type I pantothenate kinase: ccrud_04890.
(2) D-4'-Phosphopantothenate <=> (R)-4'-Phosphopantothenoyl-L-cysteine. CTP + D-4'-Phosphopantothenate + L-Cysteine <=> CMP + Diphosphate + (R)-4'-Phosphopantothenoyl-L-cysteine (R04231, EC 6.3.2.5). Catalysed by phosphopantothenoylcysteine decarboxylase / phosphopantothenate---cysteine ligase: ccrud_07750.
(3) (R)-4'-Phosphopantothenoyl-L-cysteine <=> Pantetheine 4'-phosphate. (R)-4'-Phosphopantothenoyl-L-cysteine <=> Pantetheine 4'-phosphate + CO2 (R03269, EC 4.1.1.36). Catalysed by phosphopantothenoylcysteine decarboxylase / phosphopantothenate---cysteine ligase: ccrud_07750.
(4) Pantetheine 4'-phosphate <=> Dephospho-CoA. ATP + Pantetheine 4'-phosphate <=> Diphosphate + Dephospho-CoA (R03035, EC 2.7.7.3). Catalysed by pantetheine-phosphate adenylyltransferase: ccrud_06485.
(5) Dephospho-CoA <=> CoA. ATP + Dephospho-CoA <=> ADP + CoA (R00130, EC 2.7.1.24). Catalysed by dephospho-CoA kinase: ccrud_06550.

Galactofuranan biosynthesis, decaprenyl phosphate + UDP-GlcNAc (+ dTDP-Rha/UDP-Galf) => GL-5 (module M00888, complete in this genome)
(1) Decaprenol phosphate + UDP-N-acetyl-D-glucosamine <=> GlcNAc-pyrophosphoryldecaprenol. UDP-N-acetyl-D-glucosamine + Decaprenol phosphate <=> UMP + GlcNAc-pyrophosphoryldecaprenol (R12075, EC 2.7.8.35). Catalysed by UDP-GlcNAc:undecaprenyl-phosphate/decaprenyl-phosphate GlcNAc-1-phosphate transferase: ccrud_05805.
(2) GlcNAc-pyrophosphoryldecaprenol + dTDP-L-rhamnose <=> Rhamnosyl-N-acetyl-glucosaminyl-decaprenyl diphosphate. dTDP-L-rhamnose + GlcNAc-pyrophosphoryldecaprenol <=> dTDP + Rhamnosyl-N-acetyl-glucosaminyl-decaprenyl diphosphate (R12077, EC 2.4.1.289). Catalysed by N-acetylglucosaminyl-diphospho-decaprenol L-rhamnosyltransferase: ccrud_03610.
(3) Rhamnosyl-N-acetyl-glucosaminyl-decaprenyl diphosphate + UDP-alpha-D-galactofuranose <=> Glycolipid 3. UDP-alpha-D-galactofuranose + Rhamnosyl-N-acetyl-glucosaminyl-decaprenyl diphosphate <=> UDP + Glycolipid 3 (R12078, EC 2.4.1.287). Catalysed by rhamnopyranosyl-N-acetylglucosaminyl-diphospho-decaprenol beta-1,3/1,4-galactofuranosyltransferase: ccrud_01055.
(4) Glycolipid 3 <=> Glycolipid 4. UDP-alpha-D-galactofuranose + Glycolipid 3 <=> UDP + Glycolipid 4 (R12079, EC 2.4.1.287). Catalysed by rhamnopyranosyl-N-acetylglucosaminyl-diphospho-decaprenol beta-1,3/1,4-galactofuranosyltransferase: ccrud_01055.
(5) Glycolipid 4 <=> Glycolipid 5. UDP-alpha-D-galactofuranose + Glycolipid 4 <=> UDP + Glycolipid 5 (R12080, EC 2.4.1.288). Catalysed by galactofuranosylgalactofuranosylrhamnosyl-N-acetylglucosaminyl-diphospho-decaprenol beta-1,5/1,6-galactofuranosyltransferase: ccrud_13120.

Adenine ribonucleotide biosynthesis, IMP => ADP,ATP (module M00049, complete in this genome)
(1) IMP <=> N6-(1,2-Dicarboxyethyl)-AMP. GTP + IMP + L-Aspartate <=> GDP + Orthophosphate + N6-(1,2-Dicarboxyethyl)-AMP (R01135, EC 6.3.4.4). Catalysed by adenylosuccinate synthase: ccrud_12470.
(2) N6-(1,2-Dicarboxyethyl)-AMP <=> AMP. N6-(1,2-Dicarboxyethyl)-AMP <=> Fumarate + AMP (R01083, EC 4.3.2.2). Catalysed by adenylosuccinate lyase: ccrud_11715.
(3) AMP <=> ADP. ATP + AMP <=> 2 ADP (R00127, EC 2.7.4.3). Catalysed by adenylate kinase: ccrud_02835.
(4) ADP <=> ATP. ATP + NDP <=> ADP + Nucleoside triphosphate (R00331, EC 2.7.4.6). Catalysed by nucleoside-diphosphate kinase: ccrud_10535.

UDP-Glc biosynthesis, Glc => UDP-Glc (module M00549, complete in this genome)
(1) alpha-D-Glucose <=> alpha-D-Glucose 6-phosphate. Reaction R01786 (ccrud_09580, ccrud_11940), as in step 1 of module M00001. Alternatively: Reaction R02189 (ccrud_08225), as in step 1 of module M00001.
(2) alpha-D-Glucose 6-phosphate <=> D-Glucose 1-phosphate. D-Glucose 1-phosphate <=> alpha-D-Glucose 6-phosphate (R00959, EC 5.4.2.2). Catalysed by phosphoglucomutase: ccrud_11405.
(3) D-Glucose 1-phosphate <=> UDP-glucose. UTP + D-Glucose 1-phosphate <=> Diphosphate + UDP-glucose (R00289, EC 2.7.7.9). Catalysed by UTP--glucose-1-phosphate uridylyltransferase: ccrud_01950, ccrud_04355.

Catechol ortho-cleavage, catechol => 3-oxoadipate (module M00568, complete in this genome)
(1) Catechol <=> cis,cis-Muconate. Catechol + Oxygen <=> cis,cis-Muconate (R00817, EC 1.13.11.1). Catalysed by catechol 1,2-dioxygenase: ccrud_10695.
(2) cis,cis-Muconate <=> (S)-5-Oxo-2,5-dihydrofuran-2-acetate (R06989, EC 5.5.1.1). Catalysed by muconate cycloisomerase: ccrud_10690.
(3) (S)-5-Oxo-2,5-dihydrofuran-2-acetate <=> 2-Oxo-2,3-dihydrofuran-5-acetate (R06990, EC 5.3.3.4). Catalysed by muconolactone D-isomerase: ccrud_10685.
